NAD salvage pathway V (PNC V cycle) in an organism or community that the file does not name
Subsystem of C_beijerinckii_791 (DriesClose/Validation-PaRMMoSaHN), a genome-scale metabolic model of an organism or community that the file does not name. It holds 7 reactions and 4 genes.

- ATP + Nicotinamide ribonucleotide <-> PPi + NAD in the cytosol. ATP:nicotinamide-nucleotide adenylyltransferase (EC 2.7.7.18), encoded by HFBJIN_02880.
- H2O + Nicotinamide -> NH3 + Niacin in the cytosol. Nicotinamide amidohydrolase (EC 3.5.1.19), encoded by HFBJIN_11065.
- PRPP + Niacin -> PPi + Nicotinate ribonucleotide in the cytosol. Nicotinate D-ribonucleotide:diphosphate phosphoribosyltransferase (EC 6.3.4.21, 2.4.2.11), encoded by HFBJIN_07460.
- ATP + Nicotinate ribonucleotide <-> PPi + Deamido-NAD in the cytosol. ATP:nicotinamide-nucleotide adenylyltransferase (EC 2.7.7.18), encoded by HFBJIN_02880.
- NH3 + ATP + Deamido-NAD -> PPi + 2 H+ + NAD + AMP in the cytosol. deamido-NAD+:ammonia ligase (AMP-forming) (EC 6.3.5.1), encoded by HFBJIN_05665.
- H2O + ATP + L-Glutamine + Deamido-NAD -> PPi + 2 H+ + NAD + L-Glutamate + AMP in the cytosol. Deamido-NAD+:L-glutamine amido-ligase (AMP-forming) (EC 6.3.5.1), encoded by HFBJIN_05665.
- H2O + ATP + PRPP + Niacin -> PPi + Phosphate + H+ + ADP + Nicotinate ribonucleotide in the cytosol. nicotinic acid mononucleotide pyrophosphorylase (EC 6.3.4.21, 2.4.2.11), encoded by HFBJIN_07460.